One subsystem of MGYG000313469.gff (ParkinsonLab/ChickenGIT_modeling), a genome-scale metabolic model of an organism or community that the file does not name: 6 reactions and 4 genes.

1. D-glucose-6-phosphate aldose-ketose-isomerase, EC 5.3.1.9
   D-glucose-6-phosphate <=> D-fructose-6-phosphate  (cytosol)
   Genes: MGYG000313469_19_16367_15084

2. beta-D-Glucose 6-phosphate ketol-isomerase, EC 5.3.1.9
   beta-D-Glucose 6-phosphate <=> D-fructose-6-phosphate  (cytosol)
   Genes: MGYG000313469_19_16367_15084

3. sucrose glucohydrolase, EC 3.2.1.26, 3.2.1.48
   H2O + Sucrose => D-Glucose + D-Fructose  (cytosol)
   Genes: MGYG000313469_46_9107_7704 or MGYG000313469_49_7965_6517 or MGYG000313469_8_11589_13007

4. alpha-D-Glucose 6-phosphate ketol-isomerase, EC 5.3.1.9
   D-glucose-6-phosphate <=> beta-D-Glucose 6-phosphate  (cytosol)
   Genes: MGYG000313469_19_16367_15084

5. sucrose alpha-glucohydrolase, EC 3.2.1.26, 3.2.1.48
   H2O + Sucrose => ALPHA-D-GLUCOSE + FRUCTOSE  (cytosol)
   Genes: MGYG000313469_46_9107_7704 or MGYG000313469_8_11589_13007

6. alpha-D-Glucose 6-phosphate ketol-isomerase, EC 5.3.1.9
   6-O-phosphonato-alpha-D-glucopyranose <=> 6-O-phosphonato-beta-D-fructofuranose  (cytosol)
   Genes: MGYG000313469_19_16367_15084

Genes: MGYG000313469_19_16367_15084, MGYG000313469_46_9107_7704, MGYG000313469_49_7965_6517, MGYG000313469_8_11589_13007

Subsystem: sucrose degradation III (sucrose invertase)